blankName (saracardoso/Metabolic_Models): Drug metabolism (part 2 of 4)
Organism: Homo sapiens
572 reactions and 55 genes.

145. uptake of 3-alpha-5-beta-dihydroxy pravastatin by hepatocytes (MAR12362)
   HCO3- [cytosol] + 3'-alpha,5'beta-dihydroxy-pravastatin / 3'-alpha5'beta6'beta-trihydroxy pravastatin [extracellular] -> HCO3- [extracellular] + 3'-alpha,5'beta-dihydroxy-pravastatin / 3'-alpha5'beta6'beta-trihydroxy pravastatin [cytosol]
   Genes: SLCO1B1 or SLCO2B1
   Evidence: PMID 17177112 Closed in the default model.

146. oxidation of pravastatin to 3-hydroxy pravastatin in hepatocytes (MAR12375), EC 1.14.13.-, 1.14.13.30
   H+ + NADPH + O2 + pravastatin -> H2O + NADP+ + 3'-S-hydroxy-pravastatin  (endoplasmic reticulum)
   Genes: CYP3A4 or CYP4F2 or CYP4F3
   Evidence: PMID 9929499, 1680649, 9804052, 11192473 Closed in the default model.

147. 3HPVSitr (MAR12894)
   3'-S-hydroxy-pravastatin [endoplasmic reticulum] -> 3'-S-hydroxy-pravastatin [cytosol] Closed in the default model.

148. efflux of 3-S-hydroxy-pravastatin into bile (MAR12376)
   ATP [cytosol] + H2O [cytosol] + 3'-S-hydroxy-pravastatin [cytosol] -> ADP [cytosol] + H+ [cytosol] + Pi [cytosol] + 3'-S-hydroxy-pravastatin [extracellular]
   Genes: ABCC2 or ABCB11 or ABCG2
   Evidence: PMID 16714062, 17177112 Closed in the default model.

149. uptake of 3-hydroxy pravastatin by hepatocytes (MAR12378)
   HCO3- [cytosol] + 3'-S-hydroxy-pravastatin [extracellular] -> HCO3- [extracellular] + 3'-S-hydroxy-pravastatin [cytosol]
   Genes: SLCO1B1 or SLCO2B1
   Evidence: PMID 17177112 Closed in the default model.

150. 3-hydroxy pravastatin exit into portal blood (MAR12377)
   3'-S-hydroxy-pravastatin [cytosol] -> 3'-S-hydroxy-pravastatin [extracellular]
   Evidence: PMID 11192473 Closed in the default model.

151. 3HPVSCOAhc (MAR12991)
   ATP + CoA + 3'-S-hydroxy-pravastatin -> AMP + PPi + 3'-S-hydroxy-pravastatin-CoA  (cytosol) Closed in the default model.

152. 3HPVSCOAitx (MAR12896)
   3'-S-hydroxy-pravastatin-CoA [cytosol] -> 3'-S-hydroxy-pravastatin-CoA [peroxisome] Closed in the default model.

153. beta oxidation of 3-S-hydroxy-pravastatin-CoA to tetranor-CoA in hepatocytes, peroxisomes (MAR12372), EC 1.3.3.6, 4.2.1.17, 1.1.1.35, 2.3.1.16
   2 CoA + 2 H2O + 2 NAD+ + O2 + 3'-S-hydroxy-pravastatin-CoA -> 2 acetyl-CoA + 2 H+ + 2 H2O2 + 2 NADH + 3'-S-hydroxy-pravastatin-tetranor-CoA  (peroxisome)
   Genes: ACAA1 or EHHADH or HSD17B4 or ACOX1
   Evidence: PMID 1680649 Closed in the default model.

154. 3HPVSTETCOAitx (MAR12898)
   3'-S-hydroxy-pravastatin-tetranor-CoA [peroxisome] -> 3'-S-hydroxy-pravastatin-tetranor-CoA [cytosol] Closed in the default model.

155. oxidation of pravastatin to desacyl pravastatin in hepatocytes (MAR12569), EC 1.14.13.-
   6 H+ + NADPH + 5 SAH + pravastatin -> 2 H2O + NADP+ + 5 SAM + desacyl dehydro-pravastatin  (endoplasmic reticulum)
   Genes: CYP3A4
   Evidence: PMID 9929499, 1680649, 9804052, 11192474

156. DSPVSitr (MAR12946)
   desacyl dehydro-pravastatin [endoplasmic reticulum] <-> desacyl dehydro-pravastatin [cytosol]

157. efflux of desacyl dehydro-pravastatin into bile (MAR12570)
   ATP [cytosol] + H2O [cytosol] + desacyl dehydro-pravastatin [cytosol] -> ADP [cytosol] + H+ [cytosol] + Pi [cytosol] + desacyl dehydro-pravastatin [extracellular]
   Genes: ABCC2 or ABCB11 or ABCG2
   Evidence: PMID 16714062, 17177112 Closed in the default model.

158. exit of desacyl dehydro-pravastatin into hepatic vein (MAR12571)
   desacyl dehydro-pravastatin [cytosol] <-> desacyl dehydro-pravastatin [extracellular]
   Evidence: PMID 1680649, 11192473, 9804052, 16714062, 18563955

159. glucuronidation of pravastatin in hepatocytes (MAR12822)
   UDP-glucuronate + pravastatin -> H+ + UDP + pravastatin glucuronide  (endoplasmic reticulum)
   Evidence: PMID 1680649, 11950779 Closed in the default model.

160. PVSGLUCitr (MAR12980)
   pravastatin glucuronide [endoplasmic reticulum] -> pravastatin glucuronide [cytosol] Closed in the default model.

161. efflux of pravastatin glucuronide into bile (MAR12823)
   ATP [cytosol] + H2O [cytosol] + pravastatin glucuronide [cytosol] -> ADP [cytosol] + H+ [cytosol] + Pi [cytosol] + pravastatin glucuronide [extracellular]
   Genes: ABCC2 or ABCB11 or ABCG2
   Evidence: PMID 16714062, 17177112 Closed in the default model.

162. exit of pravastatin glucuronide into hepatic vein (MAR12824)
   pravastatin glucuronide [cytosol] -> pravastatin glucuronide [extracellular]
   Evidence: PMID 1680649, 11192473, 9804052, 16714062, 18563955 Closed in the default model.

163. formation of triol metabolite of pravastatin in hepatocytes (MAR12869), EC 1.14.13.-
   2 H+ + 2 NADPH + 2 O2 + pravastatin -> H2O2 + 2 NADP+ + triol metabolite of pravastatin  (endoplasmic reticulum)
   Genes: CYP3A4
   Evidence: PMID 9929499, 1680649, 9804052, 11192474 Closed in the default model.

164. oxidation of triol metabolite to 3-keto-5,6,-dihydroxy-pravastatin in hepatocytes (MAR12406), EC 1.14.13.-
   H+ + NADPH + O2 + triol metabolite of pravastatin -> 2 H2O + NADP+ + 3-keto-5,6,-dihydroxy-pravastatin  (endoplasmic reticulum)
   Genes: CYP3A4
   Evidence: PMID 9929499, 1680649, 9804052, 11192474 Closed in the default model.

165. 56DHPVSitr (MAR12908)
   3-keto-5,6,-dihydroxy-pravastatin [endoplasmic reticulum] -> 3-keto-5,6,-dihydroxy-pravastatin [cytosol] Closed in the default model.

166. efflux of 3-keto-5,6,-dihydroxy-pravastatin into bile (MAR12407)
   ATP [cytosol] + H2O [cytosol] + 3-keto-5,6,-dihydroxy-pravastatin [cytosol] -> ADP [cytosol] + H+ [cytosol] + Pi [cytosol] + 3-keto-5,6,-dihydroxy-pravastatin [extracellular]
   Genes: ABCC2 or ABCB11 or ABCG2
   Evidence: PMID 16714062, 17177112 Closed in the default model.

167. exit of 3-keto-5,6,-dihydroxy-pravastatin into hepatic vein (MAR12408)
   3-keto-5,6,-dihydroxy-pravastatin [cytosol] -> 3-keto-5,6,-dihydroxy-pravastatin [extracellular]
   Evidence: PMID 1680649, 11192473, 9804052, 16714062, 18563955 Closed in the default model.

168. TRIPVSitr (MAR13019)
   triol metabolite of pravastatin [endoplasmic reticulum] -> triol metabolite of pravastatin [cytosol] Closed in the default model.

169. efflux of triol metabolite of pravastatin into bile (MAR12870)
   ATP [cytosol] + H2O [cytosol] + triol metabolite of pravastatin [cytosol] -> ADP [cytosol] + H+ [cytosol] + Pi [cytosol] + triol metabolite of pravastatin [extracellular]
   Genes: ABCC2 or ABCB11 or ABCG2
   Evidence: PMID 16714062, 17177112 Closed in the default model.

170. exit of triol metabolite of pravastatin into hepatic vein (MAR12871)
   triol metabolite of pravastatin [cytosol] -> triol metabolite of pravastatin [extracellular]
   Evidence: PMID 1680649, 11192473, 9804052, 16714062, 18563955 Closed in the default model.

171. exit of rosuvastatin into hepatic vein (MAR12834)
   rosuvastatin [cytosol] -> rosuvastatin [extracellular]
   Evidence: PMID 11256847, 14693307 Closed in the default model.

172. RSVitr (MAR13018)
   rosuvastatin [cytosol] -> rosuvastatin [endoplasmic reticulum] Closed in the default model.

173. demethylation of rosuvastatin in hepatocytes (MAR12792), EC 1.14.13.-
   H+ + NADPH + O2 + 2 SAH + rosuvastatin -> H2O2 + NADP+ + 2 SAM + N-desmethyl-rosuvastatin  (endoplasmic reticulum)
   Genes: CYP2C9 or CYP2C19
   Evidence: PMID 14693307, 11256847, 22108655 Closed in the default model.

174. glucuronidation of rosuvastatin in hepatocytes (MAR12829)
   2 UDP-glucuronate + rosuvastatin -> 2 UDP + rosuvastatin-glucuronide  (endoplasmic reticulum)
   Evidence: PMID 14693307, 11256847, 22108655 Closed in the default model.

175. spontaneous conversion to rosuvastatin-5S-lactone in hepatocytes (MAR12830)
   rosuvastatin-glucuronide -> 2 glucuronate + rosuvastatin-5S-lactone  (endoplasmic reticulum)
   Evidence: PMID 14693307, 11256847, 22108655, 11950779, 15801541 Closed in the default model.

176. beta-glucuronidase of rosuvastatin-glucuronide in hepatocytes (MAR12833)
   2 H2O + rosuvastatin-glucuronide -> 2 glucuronate + 2 H+ + rosuvastatin  (endoplasmic reticulum)
   Evidence: PMID 14693307, 11256847, 22108655, 11950779, 15801541 Closed in the default model.

177. efflux of thiomethyl-sulphoxide-acetaminophen-glucuronide into hepatic vein (MAR12872)
   ATP [cytosol] + H2O [cytosol] + thiomethyl-sulphoxide-acetaminophen-glucuronide [cytosol] -> ADP [cytosol] + H+ [cytosol] + Pi [cytosol] + thiomethyl-sulphoxide-acetaminophen-glucuronide [extracellular]
   Evidence: PMID 1026559, 11215692 Closed in the default model.

178. 3HPVSCOAitm (MAR12895)
   3'-S-hydroxy-pravastatin-CoA [mitochondria] -> 3'-S-hydroxy-pravastatin-CoA [cytosol] Closed in the default model.

179. 3ISPVSitr (MAR12900)
   3-alpha-iso-pravastatin [endoplasmic reticulum] -> 3-alpha-iso-pravastatin [cytosol] Closed in the default model.

180. 3OHACMPitr (MAR12902)
   3-hydroxy-acetaminophen [cytosol] -> 3-hydroxy-acetaminophen [endoplasmic reticulum] Closed in the default model.

181. 5OHFVSGLUitr (MAR12911)
   5-hydroxy-fluvastatin-glucuronide [cytosol] -> 5-hydroxy-fluvastatin-glucuronide [endoplasmic reticulum] Closed in the default model.

182. 6CSMVitr (MAR12914)
   6'-beta-carboxy-simvastatin-lactone form [cytosol] -> 6'-beta-carboxy-simvastatin-lactone form [endoplasmic reticulum] Closed in the default model.

183. 6HMSMVitr (MAR12917)
   6'-beta-hydroxy-methyl-simvastatin-lactone form [cytosol] -> 6'-beta-hydroxy-methyl-simvastatin-lactone form [endoplasmic reticulum] Closed in the default model.

184. 6OHFVSitr (MAR12921)
   6-hydroxy-fluvastatin [cytosol] -> 6-hydroxy-fluvastatin [endoplasmic reticulum] Closed in the default model.

185. 6OHFVSGLUitr (MAR12922)
   6-hydroxy-fluvastatin-glucuronide [cytosol] -> 6-hydroxy-fluvastatin-glucuronide [endoplasmic reticulum] Closed in the default model.

186. AM1ACCSitr (MAR12929)
   AM1Ac (cyclosporine) [cytosol] -> AM1Ac (cyclosporine) [endoplasmic reticulum] Closed in the default model.

187. AM1CGLCitr (MAR12933)
   AM1c-glucuronide (cyclosporine) [cytosol] -> AM1c-glucuronide (cyclosporine) [endoplasmic reticulum] Closed in the default model.

188. CARIBUPGLU_Sitr (MAR12937)
   S-carboxy ibuprofen glucuronide [cytosol] -> S-carboxy ibuprofen glucuronide [endoplasmic reticulum] Closed in the default model.

189. CRVSM31itr (MAR12942)
   cerivastatin-M31 [cytosol] -> cerivastatin-M31 [endoplasmic reticulum] Closed in the default model.

190. DEOXFVSitx (MAR12944)
   deoxy-fluvastatin-dinor [cytosol] -> deoxy-fluvastatin-dinor [peroxisome] Closed in the default model.

191. DESFVSitr (MAR12945)
   N-desisopropyl-fluvastatin [cytosol] -> N-desisopropyl-fluvastatin [endoplasmic reticulum] Closed in the default model.

192. EPOXTACitr (MAR12947)
   31-O-Desmethyl,19-Hydroxy,37, 39-Epoxy-tacrolimus [cytosol] -> 31-O-Desmethyl,19-Hydroxy,37, 39-Epoxy-tacrolimus [endoplasmic reticulum] Closed in the default model.

193. FVSTETitr (MAR12950)
   des-isopropyl-dihydro-fluvastatin-tetranor [cytosol] -> des-isopropyl-dihydro-fluvastatin-tetranor [endoplasmic reticulum] Closed in the default model.

194. glucuronidation of des-isopropyl-dihydro-fluvastatin-tetranor (MAR12721)
   UDP-glucuronate + des-isopropyl-dihydro-fluvastatin-tetranor -> H+ + UDP + des-isopropyl-dihydro-fluvastatin-tetranor-glucuronide  (endoplasmic reticulum)
   Evidence: PMID 8104114 Closed in the default model.

195. FVSTETGLUitr (MAR12951)
   des-isopropyl-dihydro-fluvastatin-tetranor-glucuronide [cytosol] -> des-isopropyl-dihydro-fluvastatin-tetranor-glucuronide [endoplasmic reticulum] Closed in the default model.

196. GLC3MEACPitr (MAR12952)
   glucuronide-conjugate of 3-methoxy-acetaminophen [cytosol] -> glucuronide-conjugate of 3-methoxy-acetaminophen [endoplasmic reticulum] Closed in the default model.

197. GTACMPitr (MAR12954)
   glucuronide-thiomethyl-acetaminophen conjugate [cytosol] -> glucuronide-thiomethyl-acetaminophen conjugate [endoplasmic reticulum] Closed in the default model.

198. LSTN1GLUCitr (MAR12958)
   Losartan-N1-glucuronide [cytosol] -> Losartan-N1-glucuronide [endoplasmic reticulum] Closed in the default model.

199. LSTNM1itr (MAR12960)
   Losartan-M1 [cytosol] -> Losartan-M1 [endoplasmic reticulum] Closed in the default model.

200. LSTNM2itr (MAR12961)
   Losartan-M2 [cytosol] -> Losartan-M2 [endoplasmic reticulum] Closed in the default model.

201. LSTNM4itr (MAR12962)
   Losartan-M4 (glucuronide derivative) [cytosol] -> Losartan-M4 (glucuronide derivative) [endoplasmic reticulum] Closed in the default model.

202. LSTNM5itr (MAR12963)
   Losartan-M5 [cytosol] -> Losartan-M5 [endoplasmic reticulum] Closed in the default model.

203. NDERSVitr (MAR12970)
   N-desmethyl-rosuvastatin [cytosol] -> N-desmethyl-rosuvastatin [endoplasmic reticulum] Closed in the default model.

204. PTVSTM3itr (MAR12978)
   pitavastatin-M3 [cytosol] -> pitavastatin-M3 [endoplasmic reticulum] Closed in the default model.

205. RSVLACitr (MAR12981)
   rosuvastatin-5S-lactone [cytosol] -> rosuvastatin-5S-lactone [endoplasmic reticulum] Closed in the default model.

206. TMDM3itr (MAR12988)
   Torasemide-M3 [cytosol] -> Torasemide-M3 [endoplasmic reticulum] Closed in the default model.

207. TMDM5itr (MAR12989)
   Torasemide-M5 [cytosol] -> Torasemide-M5 [endoplasmic reticulum] Closed in the default model.

208. TSACMGLUCitr (MAR12990)
   thiomethyl-sulphoxide-acetaminophen-glucuronide [cytosol] -> thiomethyl-sulphoxide-acetaminophen-glucuronide [endoplasmic reticulum] Closed in the default model.

209. H2O2itr (MAR13002)
   H2O2 [endoplasmic reticulum] -> H2O2 [cytosol]
   MetaNetX MNXR98640 Closed in the default model.

210. UDPRIBc (MAR13003)
   H2O + NAD+ + UDP-glucuronate -> CO2 + NADH + udp-ribose  (cytosol) Closed in the default model.

211. PAPSitr (MAR13005)
   PAPS [endoplasmic reticulum] -> PAPS [cytosol] Closed in the default model.

212. sulphation of acetaminophen in hepatocytes (MAR12468), EC 2.8.2.1
   PAPS + acetaminophen/paracetamol -> H+ + PAP + sulphate-conjugate-acetaminophen  (cytosol)
   Genes: SULT1A1
   Evidence: PMID 2088871, 11535246, 9194521, 11215692 Closed in the default model.

213. efflux of acetaminophen-sulphate into hepatic vein (MAR12850)
   ATP [cytosol] + H2O [cytosol] + sulphate-conjugate-acetaminophen [cytosol] -> ADP [cytosol] + H+ [cytosol] + Pi [cytosol] + sulphate-conjugate-acetaminophen [extracellular]
   Genes: ABCC3 or ABCC4
   Evidence: PMID 17640958 Closed in the default model.

214. conjugation of cyclosporine with sulphate for excretion in hepatocytes (MAR12552)
   PAPS + cyclosporine -> H+ + PAP + cyclosporine-sulphate  (cytosol)
   Evidence: PMID 8361996 Closed in the default model.

215. efflux of cyclosporine-sulphate into bile (MAR12553)
   ATP [cytosol] + H2O [cytosol] + cyclosporine-sulphate [cytosol] -> ADP [cytosol] + H+ [cytosol] + Pi [cytosol] + cyclosporine-sulphate [extracellular]
   Evidence: PMID 8361996, 8595701, 3276417, 1788988 Closed in the default model.

216. efflux of cyclosporine-sulphate into hepatic vein (MAR12554)
   cyclosporine-sulphate [cytosol] -> cyclosporine-sulphate [extracellular]
   Evidence: PMID 8361996, 8595701, 3276417, 1788988 Closed in the default model.

217. sulphation of thiomethyl-acetaminophen conjugate in hepatocytes (MAR12848)
   PAPS + thiomethyl-conjugate-acetaminophen -> H+ + PAP + sulphate-conjugate of thiomethyl-acetaminophen  (cytosol)
   Evidence: PMID 1026559 Closed in the default model.

218. efflux of sulphate-thiomethyl-acetaminophen conjugate into hepatic vein (MAR12849)
   ATP [cytosol] + H2O [cytosol] + sulphate-conjugate of thiomethyl-acetaminophen [cytosol] -> ADP [cytosol] + H+ [cytosol] + Pi [cytosol] + sulphate-conjugate of thiomethyl-acetaminophen [extracellular]
   Evidence: PMID 1026559, 11215692 Closed in the default model.

219. sulphation of thiomethyl-sulphoxide-conjugate of acetaminophen in hepatocytes (MAR12874)
   PAPS + thiomethyl-sulphoxide-conjugate-acetaminophen -> H+ + PAP + thiomethyl-sulphoxide-acetaminophen-sulphate  (cytosol)
   Evidence: PMID 1026559 Closed in the default model.

220. efflux of thiomethyl-sulphoxide-acetaminophen-sulphate into hepatic vein (MAR12875)
   ATP [cytosol] + H2O [cytosol] + thiomethyl-sulphoxide-acetaminophen-sulphate [cytosol] -> ADP [cytosol] + H+ [cytosol] + Pi [cytosol] + thiomethyl-sulphoxide-acetaminophen-sulphate [extracellular]
   Evidence: PMID 1026559, 11215692 Closed in the default model.

221. oxidation of tacrolimus in hepatocytes (MAR12308), EC 1.14.13.-, 1.14.14.1
   H+ + NADPH + O2 + Tacrolimus -> H2O + NADP+ + 12-HT or M-VI, 12-hydroxy tacrolimus  (endoplasmic reticulum)
   Genes: CYP3A5 or CYP3A4
   Evidence: PMID 16501005, 12190331, 7536652, 1382896, 17965516 Closed in the default model.

222. 12HTACRitr (MAR12876)
   12-HT or M-VI, 12-hydroxy tacrolimus [endoplasmic reticulum] -> 12-HT or M-VI, 12-hydroxy tacrolimus [cytosol] Closed in the default model.

223. efflux of 12-hydroxy tacrolimus into intestinal lumen by ABC transporter (MAR12309)
   ATP [cytosol] + H2O [cytosol] + 12-HT or M-VI, 12-hydroxy tacrolimus [cytosol] -> ADP [cytosol] + H+ [cytosol] + Pi [cytosol] + 12-HT or M-VI, 12-hydroxy tacrolimus [extracellular]
   Evidence: PMID 12190331 Closed in the default model.

224. exit of 12-hydroxy tacrolimus into portal blood (MAR12310)
   12-HT or M-VI, 12-hydroxy tacrolimus [cytosol] -> 12-HT or M-VI, 12-hydroxy tacrolimus [extracellular]
   Evidence: PMID 12676880, 8732283, 12676880 Closed in the default model.

225. demethylation of 13-O-desmethyl-tacrolimus to 13,31-O-Didesmethyl-tacrolimus in hepatocytes (MAR12311)
   H+ + SAH + 13-O-desmethyl tacrolimus, 13-DMT or M-I -> SAM + 13,31-O-Didesmethyl-tacrolimus  (endoplasmic reticulum)
   Evidence: PMID 12190331, 7536652, 17965516 Closed in the default model.

226. 13HTACRitr (MAR12877)
   13,31-O-Didesmethyl-tacrolimus [endoplasmic reticulum] -> 13,31-O-Didesmethyl-tacrolimus [cytosol] Closed in the default model.

227. efflux of 13,31-O-Didesmethyl-tacrolimus into bile (MAR12313)
   ATP [cytosol] + H2O [cytosol] + 13,31-O-Didesmethyl-tacrolimus [cytosol] -> ADP [cytosol] + H+ [cytosol] + Pi [cytosol] + 13,31-O-Didesmethyl-tacrolimus [extracellular]
   Evidence: PMID 10348790, 17965516, 12190331, 7534100 Closed in the default model.

228. exit of 13,31-O-Didesmethyl-tacrolimus into hepatic vein (MAR12314)
   13,31-O-Didesmethyl-tacrolimus [cytosol] -> 13,31-O-Didesmethyl-tacrolimus [extracellular]
   Evidence: PMID 10348790, 17965516, 12190331, 7534100 Closed in the default model.

229. demethylation of 31-O-desmethyl-tacrolimus to 13,31-O-Didesmethyl-tacrolimus in hepatocytes (MAR12312)
   H+ + SAH + 31-DMT or M-II, 31-O-desmethyl tacrolimus -> SAM + 13,31-O-Didesmethyl-tacrolimus  (endoplasmic reticulum)
   Evidence: PMID 12190331, 7536652, 17965516 Closed in the default model.

230. demthylation of tacrolimus to 13-O-desmethyl tacrolimus in hepatocytes (MAR12315)
   H+ + SAH + Tacrolimus -> SAM + 13-O-desmethyl tacrolimus, 13-DMT or M-I  (endoplasmic reticulum)
   Evidence: PMID 16501005, 12190331, 7536652, 1382896 Closed in the default model.

231. demthylation of 13-O-desmethyl tacrolimus to 13,15-O-didesmethyl tacrolimus in hepatocytes (MAR12322)
   H+ + SAH + 13-O-desmethyl tacrolimus, 13-DMT or M-I -> SAM + 13,15-O-didesmethyl tacrolimus  (endoplasmic reticulum)
   Evidence: PMID 16501005, 12190331, 7536652, 1382896 Closed in the default model.

232. 1513TACRitr (MAR12879)
   13,15-O-didesmethyl tacrolimus [endoplasmic reticulum] -> 13,15-O-didesmethyl tacrolimus [cytosol] Closed in the default model.

233. efflux of 13,15-O-didesmethyl tacrolimus into intestinal lumen by ABC transporter (MAR12323)
   ATP [cytosol] + H2O [cytosol] + 13,15-O-didesmethyl tacrolimus [cytosol] -> ADP [cytosol] + H+ [cytosol] + Pi [cytosol] + 13,15-O-didesmethyl tacrolimus [extracellular]
   Evidence: PMID 12190331 Closed in the default model.

234. exit of 13,15-O-didesmethyl tacrolimus into portal blood (MAR12324)
   13,15-O-didesmethyl tacrolimus [cytosol] -> 13,15-O-didesmethyl tacrolimus [extracellular]
   Evidence: PMID 12676880, 8732283, 12676880 Closed in the default model.

235. 13DMTitr (MAR13007)
   13-O-desmethyl tacrolimus, 13-DMT or M-I [endoplasmic reticulum] -> 13-O-desmethyl tacrolimus, 13-DMT or M-I [cytosol] Closed in the default model.

236. efflux of 13-O-desmethyl tacrolimus into intestinal lumen by ABC transporter (MAR12316)
   ATP [cytosol] + H2O [cytosol] + 13-O-desmethyl tacrolimus, 13-DMT or M-I [cytosol] -> ADP [cytosol] + H+ [cytosol] + Pi [cytosol] + 13-O-desmethyl tacrolimus, 13-DMT or M-I [extracellular]
   Evidence: PMID 12190331 Closed in the default model.

237. exit of 13-O-desmethyl tacrolimus into portal blood (MAR12317)
   13-O-desmethyl tacrolimus, 13-DMT or M-I [cytosol] -> 13-O-desmethyl tacrolimus, 13-DMT or M-I [extracellular]
   Evidence: PMID 12676880, 8732283, 12676880 Closed in the default model.

238. oxidation of 4-OH-midazolam to 1,4-Dihydroxy-midazolam in hepatocytes (MAR12318), EC 1.14.13.-, 1.14.14.1
   H+ + NADPH + O2 + 4-OH-midazolam -> H2O + NADP+ + 1,4-Dihydroxy-midazolam  (endoplasmic reticulum)
   Genes: CYP3A5 or CYP3A4
   Evidence: PMID 8689807, 3196361, 8185679, 18256203, 17635335 Closed in the default model.

239. 14HMDZitr (MAR12878)
   1,4-Dihydroxy-midazolam [endoplasmic reticulum] -> 1,4-Dihydroxy-midazolam [cytosol] Closed in the default model.

240. efflux of 1,4-Dihydroxy-midazolam into hepatic vein (MAR12320)
   1,4-Dihydroxy-midazolam [cytosol] -> 1,4-Dihydroxy-midazolam [extracellular]
   Evidence: PMID 18256203, 7199324 Closed in the default model.

241. oxidation of 1-OH-midazolam to 1,4-Dihydroxy-midazolam in hepatocytes (MAR12319), EC 1.14.13.-, 1.14.14.1
   H+ + NADPH + O2 + 1'-OH-midazolam -> H2O + NADP+ + 1,4-Dihydroxy-midazolam  (endoplasmic reticulum)
   Genes: CYP3A5 or CYP3A4
   Evidence: PMID 8689807, 3196361, 8185679, 18256203, 17635335 Closed in the default model.

242. demthylation of 15-O-desmethyl tacrolimus to 13,15-O-didesmethyl tacrolimus in hepatocytes (MAR12321)
   H+ + SAH + 15-DMT or M-III, 15-O-desmethyl tacrolimus -> SAM + 13,15-O-didesmethyl tacrolimus  (endoplasmic reticulum)
   Evidence: PMID 12190331, 7536652, 17965516 Closed in the default model.

243. demethylation of 15-O-desmethyl tacrolimus to 15, 31-O-Didesmethyl-tacrolimus in hepatocytes (MAR12325)
   H+ + SAH + 15-DMT or M-III, 15-O-desmethyl tacrolimus -> SAM + 15,31-O-Didesmethyl-tacrolimus  (endoplasmic reticulum)
   Evidence: PMID 12190331, 7536652, 17965516 Closed in the default model.

244. 1531TACRitr (MAR12880)
   15,31-O-Didesmethyl-tacrolimus [endoplasmic reticulum] -> 15,31-O-Didesmethyl-tacrolimus [cytosol] Closed in the default model.

245. efflux of 15, 31-O-Didesmethyl-tacrolimus into bile (MAR12326)
   ATP [cytosol] + H2O [cytosol] + 15,31-O-Didesmethyl-tacrolimus [cytosol] -> ADP [cytosol] + H+ [cytosol] + Pi [cytosol] + 15,31-O-Didesmethyl-tacrolimus [extracellular]
   Evidence: PMID 10348790, 17965516, 12190331, 7534100 Closed in the default model.

246. exit of 15, 31-O-Didesmethyl-tacrolimus into hepatic vein (MAR12327)
   15,31-O-Didesmethyl-tacrolimus [cytosol] -> 15,31-O-Didesmethyl-tacrolimus [extracellular]
   Evidence: PMID 10348790, 17965516, 12190331, 7534100 Closed in the default model.

247. demethylation of 31-O-desmethyl tacrolimus to 15, 31-O-Didesmethyl-tacrolimus in hepatocytes (MAR12328)
   H+ + SAH + 31-DMT or M-II, 31-O-desmethyl tacrolimus -> SAM + 15,31-O-Didesmethyl-tacrolimus  (endoplasmic reticulum)
   Evidence: PMID 12190331, 7536652, 17965516 Closed in the default model.

248. demethylation of tacrolimus to 15-O-desmethyl tacrolimus in hepatocytes (MAR12329)
   H+ + SAH + Tacrolimus -> SAM + 15-DMT or M-III, 15-O-desmethyl tacrolimus  (endoplasmic reticulum)
   Evidence: PMID 16501005, 12190331, 7536652, 1382896 Closed in the default model.

249. 15DMTitr (MAR13008)
   15-DMT or M-III, 15-O-desmethyl tacrolimus [endoplasmic reticulum] -> 15-DMT or M-III, 15-O-desmethyl tacrolimus [cytosol] Closed in the default model.

250. efflux of 15-O-desmethyl tacrolimus into intestinal lumen by ABC transporter (MAR12330)
   ATP [cytosol] + H2O [cytosol] + 15-DMT or M-III, 15-O-desmethyl tacrolimus [cytosol] -> ADP [cytosol] + H+ [cytosol] + Pi [cytosol] + 15-DMT or M-III, 15-O-desmethyl tacrolimus [extracellular]
   Evidence: PMID 12190331 Closed in the default model.

251. exit of 15-O-desmethyl tacrolimus into portal blood (MAR12331)
   15-DMT or M-III, 15-O-desmethyl tacrolimus [cytosol] -> 15-DMT or M-III, 15-O-desmethyl tacrolimus [extracellular]
   Evidence: PMID 12676880, 8732283, 12676880 Closed in the default model.

252. glucuronidation of 1-OH-midazolam in enterocytes (MAR12335)
   UDP-glucuronate + 1'-OH-midazolam -> H+ + UDP + 1'-OH-midazolam-glucuronide  (endoplasmic reticulum)
   Genes: UGT2B4 or UGT2B7 or UGT1A4
   Evidence: PMID 17998299 Closed in the default model.

253. 1HMDGLUCitr (MAR12883)
   1'-OH-midazolam-glucuronide [endoplasmic reticulum] -> 1'-OH-midazolam-glucuronide [cytosol] Closed in the default model.

254. oxidation of midazolam to 1-OH-midazolam in hepatocytes (MAR12337), EC 1.14.13.-, 1.14.14.1
   H+ + NADPH + O2 + Midazolam -> H2O + NADP+ + 1'-OH-midazolam  (endoplasmic reticulum)
   Genes: CYP3A5 or CYP3A4
   Evidence: PMID 8689807, 3196361, 8185679, 18256203, 17635335 Closed in the default model.

255. 1OHMDZitr (MAR12997)
   1'-OH-midazolam [endoplasmic reticulum] -> 1'-OH-midazolam [cytosol] Closed in the default model.

256. efflux of 1-OH-midazolam into portal blood (MAR12338)
   1'-OH-midazolam [cytosol] -> 1'-OH-midazolam [extracellular]
   Evidence: PMID 17498391 Closed in the default model.

257. conversion of 2-hydroxy-atorvastatin-acid to its lactone form in hepatocytes (MAR12339)
   ATP + 2-hydroxy-atorvastatin-acid / ortho-hydroxy-atorvastatin acid -> AMP + PPi + 2-hydroxy-atorvastatin-lactone / ortho-hydroxy-atorvastatin lactone  (cytosol)
   Evidence: PMID 11038166, 14531725, 11950779 Closed in the default model.

258. conversion of 2-hydroxy-atorvastatin-lactone to its acid form in hepatocytes (MAR12343), EC 3.1.1.2
   H2O + 2-hydroxy-atorvastatin-lactone / ortho-hydroxy-atorvastatin lactone -> H+ + 2-hydroxy-atorvastatin-acid / ortho-hydroxy-atorvastatin acid  (cytosol)
   Genes: PON3
   Evidence: PMID 11038166, 14531725, 11950779 Closed in the default model.

259. efflux of 2-hydroxy-atorvastatin-acid into bile (MAR12344)
   ATP [cytosol] + H2O [cytosol] + 2-hydroxy-atorvastatin-acid / ortho-hydroxy-atorvastatin acid [cytosol] -> ADP [cytosol] + H+ [cytosol] + Pi [cytosol] + 2-hydroxy-atorvastatin-acid / ortho-hydroxy-atorvastatin acid [extracellular]
   Genes: ABCC2 or ABCB1
   Evidence: PMID 17470524, 16258024 Closed in the default model.

260. uptake of 2-hydroxy-atorvastatin-acid into hepatocytes (MAR12346)
   HCO3- [cytosol] + 2-hydroxy-atorvastatin-acid / ortho-hydroxy-atorvastatin acid [extracellular] -> HCO3- [extracellular] + 2-hydroxy-atorvastatin-acid / ortho-hydroxy-atorvastatin acid [cytosol]
   Genes: SLCO1B1 or SLCO2B1 Closed in the default model.

261. efflux of 2-hydroxy-atorvastatin-acid into portal blood (MAR12345)
   2-hydroxy-atorvastatin-acid / ortho-hydroxy-atorvastatin acid [cytosol] -> 2-hydroxy-atorvastatin-acid / ortho-hydroxy-atorvastatin acid [extracellular]
   Evidence: PMID 14531725, 9804052, 12036392, 18720283 Closed in the default model.

262. efflux of 2-hydroxy-atorvastatin-lactone into bile (MAR12350)
   ATP [cytosol] + H2O [cytosol] + 2-hydroxy-atorvastatin-lactone / ortho-hydroxy-atorvastatin lactone [cytosol] -> ADP [cytosol] + H+ [cytosol] + Pi [cytosol] + 2-hydroxy-atorvastatin-lactone / ortho-hydroxy-atorvastatin lactone [extracellular]
   Genes: ABCC2 or ABCB1
   Evidence: PMID 17470524, 16258024 Closed in the default model.

263. uptake of 2-hydroxy-atorvastatin-lactone into hepatocytes (MAR12352)
   HCO3- [cytosol] + 2-hydroxy-atorvastatin-lactone / ortho-hydroxy-atorvastatin lactone [extracellular] -> HCO3- [extracellular] + 2-hydroxy-atorvastatin-lactone / ortho-hydroxy-atorvastatin lactone [cytosol]
   Genes: SLCO1B1 or SLCO2B1 Closed in the default model.

264. efflux of 2-hydroxy-atorvastatin-lactone into portal blood (MAR12351)
   2-hydroxy-atorvastatin-lactone / ortho-hydroxy-atorvastatin lactone [cytosol] -> 2-hydroxy-atorvastatin-lactone / ortho-hydroxy-atorvastatin lactone [extracellular]
   Evidence: PMID 14531725, 9804052, 12036392, 18720283 Closed in the default model.

265. glucuronidation of 2-hydroxy-atorvastatin-acid in hepatocytes (MAR12340), EC 2.4.1.17
   UDP-glucuronate + 2-hydroxy-atorvastatin-acid / ortho-hydroxy-atorvastatin acid -> UDP + 2-hydroxy-atorvastatin-acyl-glucuronide  (endoplasmic reticulum)
   Genes: UGT1A3 or UGT1A4
   Evidence: PMID 17470524, 16258024 Closed in the default model.

266. 2HATVACIDGLUCitr (MAR12884)
   2-hydroxy-atorvastatin-acyl-glucuronide [endoplasmic reticulum] -> 2-hydroxy-atorvastatin-acyl-glucuronide [cytosol] Closed in the default model.

267. efflux of 2-hydroxy-atorvastatin-acyl-glucuronide into bile (MAR12341)
   ATP [cytosol] + H2O [cytosol] + 2-hydroxy-atorvastatin-acyl-glucuronide [cytosol] -> ADP [cytosol] + H+ [cytosol] + Pi [cytosol] + 2-hydroxy-atorvastatin-acyl-glucuronide [extracellular]
   Genes: ABCC2 or ABCB1
   Evidence: PMID 17470524, 16258024 Closed in the default model.

268. oxidation of atorvastatin acid to 2-hydroxy-atorvastatin-acid in hepatocytes (MAR12342), EC 1.14.13.-, 1.14.14.1
   H+ + NADPH + O2 + atorvastatin-acid -> H2O + NADP+ + 2-hydroxy-atorvastatin-acid / ortho-hydroxy-atorvastatin acid  (endoplasmic reticulum)
   Genes: CYP3A5 or CYP2C8 or CYP3A4
   Evidence: PMID 14531725, 9804052, 12036392, 15998357, 16388406, 18720283 Closed in the default model.

269. 2HATVACIDitr (MAR13026)
   2-hydroxy-atorvastatin-acid / ortho-hydroxy-atorvastatin acid [endoplasmic reticulum] -> 2-hydroxy-atorvastatin-acid / ortho-hydroxy-atorvastatin acid [cytosol] Closed in the default model.

270. glucuronidation of 2-hydroxy-atorvastatin-lactone in hepatocytes (MAR12347), EC 2.4.1.17
   UDP-glucuronate + 2-hydroxy-atorvastatin-lactone / ortho-hydroxy-atorvastatin lactone -> H+ + UDP + 2-hydroxy-atorvastatin-lactone-glucuronide  (endoplasmic reticulum)
   Genes: UGT1A3 or UGT1A4
   Evidence: PMID 17470524, 16258024 Closed in the default model.

271. 2HATVLACGLUCitr (MAR12885)
   2-hydroxy-atorvastatin-lactone-glucuronide [endoplasmic reticulum] -> 2-hydroxy-atorvastatin-lactone-glucuronide [cytosol] Closed in the default model.

272. efflux of 2-hydroxy-atorvastatin-lactone-glucuronide into bile (MAR12348)
   ATP [cytosol] + H2O [cytosol] + 2-hydroxy-atorvastatin-lactone-glucuronide [cytosol] -> ADP [cytosol] + H+ [cytosol] + Pi [cytosol] + 2-hydroxy-atorvastatin-lactone-glucuronide [extracellular]
   Genes: ABCC2 or ABCB1
   Evidence: PMID 17470524, 16258024 Closed in the default model.

273. oxidation of atorvastatin lactone to 2-hydroxy-atorvastatin-lactone in hepatocytes (MAR12349), EC 1.14.13.-, 1.14.14.1
   H+ + NADPH + O2 + atorvastatin-lactone -> H2O + NADP+ + 2-hydroxy-atorvastatin-lactone / ortho-hydroxy-atorvastatin lactone  (endoplasmic reticulum)
   Genes: CYP3A5 or CYP3A4
   Evidence: PMID 14531725, 9804052, 12036392, 15998357, 16388406, 18720283 Closed in the default model.

274. demethylation of tacrolimus to 31-O-desmethyl tacrolimus in hepatocytes (MAR12357)
   H+ + SAH + Tacrolimus -> SAM + 31-DMT or M-II, 31-O-desmethyl tacrolimus  (endoplasmic reticulum)
   Evidence: PMID 16501005, 12190331, 7536652, 1382896 Closed in the default model.

275. 31DMTitr (MAR13011)
   31-DMT or M-II, 31-O-desmethyl tacrolimus [endoplasmic reticulum] -> 31-DMT or M-II, 31-O-desmethyl tacrolimus [cytosol] Closed in the default model.

276. efflux of 31-O-desmethyl tacrolimus into intestinal lumen by ABC transporter (MAR12358)
   ATP [cytosol] + H2O [cytosol] + 31-DMT or M-II, 31-O-desmethyl tacrolimus [cytosol] -> ADP [cytosol] + H+ [cytosol] + Pi [cytosol] + 31-DMT or M-II, 31-O-desmethyl tacrolimus [extracellular]
   Evidence: PMID 12190331 Closed in the default model.

277. exit of 31-O-desmethyl tacrolimus into portal blood (MAR12359)
   31-DMT or M-II, 31-O-desmethyl tacrolimus [cytosol] -> 31-DMT or M-II, 31-O-desmethyl tacrolimus [extracellular]
   Evidence: PMID 12676880, 8732283, 12676880 Closed in the default model.

278. formation of 3,5-dihydrodoil simvastatin (MAR12363), EC 1.14.13.-, 1.14.14.1
   H+ + NADPH + O2 + simvastatin lactone form -> NADP+ + 3',5'-dihydrodiol-simvastatin-lactone form  (endoplasmic reticulum)
   Genes: CYP2D6 or CYP3A5 or CYP2C8 or CYP3A4
   Evidence: PMID 9321523 Closed in the default model.

279. 35DSMVitr (MAR12890)
   3',5'-dihydrodiol-simvastatin-lactone form [endoplasmic reticulum] -> 3',5'-dihydrodiol-simvastatin-lactone form [cytosol] Closed in the default model.

280. efflux of 3,5-dihydrodiol-simvastatin-lactone form into bile (MAR12364)
   ATP [cytosol] + H2O [cytosol] + 3',5'-dihydrodiol-simvastatin-lactone form [cytosol] -> ADP [cytosol] + H+ [cytosol] + Pi [cytosol] + 3',5'-dihydrodiol-simvastatin-lactone form [extracellular] Closed in the default model.

281. conversion of 3-hydroxy-lovastatin lactone to acid form (MAR12369), EC 3.1.1.2
   H2O + 3''-hydroxy-lovastatin lactone form -> H+ + 3''-hydroxy-lovastatin acid form  (cytosol)
   Genes: PON3
   Evidence: PMID 1929403 Closed in the default model.

282. release of 3-hydroxy-lovastatin acid form into bile (MAR12370)
   ATP [cytosol] + H2O [cytosol] + 3''-hydroxy-lovastatin acid form [cytosol] -> ADP [cytosol] + H+ [cytosol] + Pi [cytosol] + 3''-hydroxy-lovastatin acid form [extracellular]
   Evidence: PMID 1929403 Closed in the default model.

283. conversion of 3-hydroxy simvastatin lactone to acid form (MAR12379), EC 3.1.1.2
   H2O + 3'-hydroxy-simvastatin-lactone form -> H+ + 3'-hydroxy-simvastatin-acid form  (cytosol)
   Genes: PON3
   Evidence: PMID 1976071, 9321523 Closed in the default model.

284. efflux of 3-hydroxy-simvastatin-acid form into bile (MAR12380)
   ATP [cytosol] + H2O [cytosol] + 3'-hydroxy-simvastatin-acid form [cytosol] -> ADP [cytosol] + H+ [cytosol] + Pi [cytosol] + 3'-hydroxy-simvastatin-acid form [extracellular] Closed in the default model.

285. acid catalyzed rearrangement of 6-beta-hydroxy-simvastatin to 3-hydroxy simvastatin (MAR12381), EC 1.14.13.-, 1.14.14.1
   6'-beta-hydroxy simvastatin lactone -> 3'-hydroxy-simvastatin-lactone form  (endoplasmic reticulum)
   Genes: CYP2D6 or CYP3A5 or CYP2C8 or CYP3A4
   Evidence: PMID 9321523, 9804052, 1976071, 1971563, 15998357, 9217719, 16388406 Closed in the default model.